AGORA2 Salmonella enterica subsp enterica serovar Heidelberg str B182: Lysine metabolism
Organism: Salmonella enterica subsp enterica serovar Heidelberg str B182
22 reactions and 25 genes.

- 2-oxoadipate(2-) + Coenzyme A + Nicotinamide adenine dinucleotide -> Carbon dioxide + glutaryl-CoA(5-) + Nicotinamide adenine dinucleotide - reduced in the cytosol. 2-oxodipate:lipoamide 2-oxidoreductase(decarboxylating and acceptor-succinylating), encoded by WP_000972962.1.
- N2-Acetyl-L-aminoadipyl-delta-phosphate + Nicotinamide adenine dinucleotide phosphate - reduced -> N2-Acetyl-L-aminoadipate semialdehyde + Nicotinamide adenine dinucleotide phosphate + hydrogenphosphate in the cytosol. Lysine biosynthesis AAA pathway 2/AcetylCoA to Lysine, encoded by WP_000799940.1 or WP_001289138.1 or SU5_RS21260. MetaNetX MNXR22677.
- Water + Lysopine + Nicotinamide adenine dinucleotide phosphate <-> proton + L-lysine + Nicotinamide adenine dinucleotide phosphate - reduced + Pyruvate in the cytosol. N2-(D-1-carboxylethyl)-L-lysine:NADP+ oxidoreductase (L-lysine-forming), encoded by SU5_RS05805 or WP_000412193.1.
- L-lysine <-> (3S)-3,6-Diaminohexanoate in the cytosol. Lysine 2,3-aminomutase (EC 5.4.3.2), encoded by SU5_RS02255. MetaNetX MNXR3345.
- proton + L-lysine -> 1,5-Diaminopentane + Carbon dioxide in the cytosol. lysine decarboxylase (EC 4.1.1.18), encoded by (WP_000978689.1 or WP_001278580.1) or SU5_RS16735 or SU5_RS04745. MetaNetX MNXR3346.
- 1,5-Diaminopentane + 2-Oxoglutarate -> L-glutamate + Water + proton + Piperideine in the cytosol. Cadaverine aminotranferase, no gene assigned.
- 5-Aminopentanoate + 2-Oxoglutarate <-> L-glutamate + 5-Oxopentanoate in the cytosol. 5-aminopentanoate:2-oxoglutarate aminotransferase (EC 2.6.1.48), no gene assigned. MetaNetX MNXR30727.
- 2-Oxoglutarate + N-Succinyl-LL-2,6-diaminoheptanedioate <-> L-glutamate + N-Succinyl-2-L-amino-6-oxoheptanedioate in the cytosol. succinyldiaminopimelate transaminase (EC 2.6.1.17), encoded by 1160717.4.4259_8.peg. MetaNetX MNXR32377.
- Water + Nicotinamide adenine dinucleotide + 5-Oxopentanoate <-> Glutarate + 2 proton + Nicotinamide adenine dinucleotide - reduced in the cytosol. glutarate-semialdehyde:NAD+ oxidoreductase (EC 1.2.1.20), no gene assigned. MetaNetX MNXR4009.
- ATP + Coenzyme A + Glutarate -> ADP + glutaryl-CoA(5-) + hydrogenphosphate in the cytosol. glutaryl-CoA synthetase (EC 6.2.1.6), no gene assigned.
- 2 Water + Nicotinamide adenine dinucleotide + Piperideine -> 5-Aminopentanoate + proton + Nicotinamide adenine dinucleotide - reduced in the cytosol. Piperideine dehydrogenase (EC 1.5.1), no gene assigned.
- L-lysine <-> D-lysine in the cytosol. Lysine racemase, encoded by SU5_RS00510 or SU5_RS15805.
- D-lysine <-> 2,5-Diaminohexanoate in the cytosol. D-2,6-Diaminohexanoic acid 5,6-aminomutase, encoded by WP_000045257.1.
- L-Aspartate 4-semialdehyde + Pyruvate <-> 4-hydroxy-tetrahydrodipicolinate + Water + proton in the cytosol. 4-hydroxy-tetrahydrodipicolinate synthase, encoded by 1160717.4.3313.peg.
- 4-hydroxy-tetrahydrodipicolinate + proton + Nicotinamide adenine dinucleotide - reduced <-> Water + Nicotinamide adenine dinucleotide + 2,3,4,5-Tetrahydrodipicolinate in the cytosol. 4-hydroxy-tetrahydrodipicolinate reductase, encoded by 1160717.4.759.peg.
- Water + Succinyl-CoA + 2,3,4,5-Tetrahydrodipicolinate -> Coenzyme A + N-Succinyl-2-L-amino-6-oxoheptanedioate in the cytosol. tetrahydrodipicolinate succinylase (EC 2.3.1.117), encoded by 1160717.4.937.peg. MetaNetX MNXR5036.
- Water + N6-Acetyl-LL-2,6-diaminoheptanedioate <-> LL-2,6-Diaminoheptanedioate + Acetate in the cytosol. N-acetyl-L,L-diaminopimelate deacetylase (EC 3.5.1.47), encoded by 1160717.4.56_17.peg. MetaNetX MNXR6536.
- LL-2,6-Diaminoheptanedioate <-> meso-2,6-Diaminoheptanedioate in the cytosol. diaminopimelate epimerase (EC 5.1.1.7), encoded by SU5_RS00335 or WP_001160671.1. MetaNetX MNXR1432.
- meso-2,6-Diaminoheptanedioate + proton -> Carbon dioxide + L-lysine in the cytosol. diaminopimelate decarboxylase (EC 4.1.1.20), encoded by 1160717.4.3006_21.peg or 1160717.4.3171_21.peg. MetaNetX MNXR1430.
- S-Adenosyl-L-methionine + Peptidyl-L-lysine -> Protein N6-Methyl-L-Lysine + S-Adenosyl-L-homocysteine in the cytosol. HMR 6975 (EC 2.1.1.43), encoded by SU5_RS15245. Rhea 51739; KEGG R03875.
- Protein N6-Methyl-L-Lysine + S-Adenosyl-L-methionine -> Protein N6,N6-dimethyl-L-lysine + S-Adenosyl-L-homocysteine in the cytosol. S-Adenosyl-L-Methionine:Cytochrome-C-L-Lysine N6-Methyltransferase (EC 2.1.1.43), encoded by SU5_RS15245. Rhea 54199; KEGG R04866.
- Water + N-Succinyl-LL-2,6-diaminoheptanedioate -> LL-2,6-Diaminoheptanedioate + Succinate in the cytosol. succinyl-diaminopimelate desuccinylase (EC 3.5.1.18), encoded by 1160717.4.3307.peg. MetaNetX MNXR4792.